Gut microbiome atlas model msp_0814: Transport
Organism: Lachnoclostridium sp. An138 (metagenomic species pangenome msp_0814)
136 reactions.
The model file names no subsystems; reactions are grouped by the subsystem or pathway that their identifiers have in BiGG, VMH, KEGG or MetaCyc, so a group may be only a fragment of its pathway.

- Cl- [boundary] <=> Cl- [cytosol]. t_Cl, no gene assigned.
- Sulfate [boundary] <=> Sulfate [cytosol]. t_Sulfate, no gene assigned.
- Cu2+ [boundary] <=> Cu2+ [cytosol]. t_Cu2+, no gene assigned.
- Mg [boundary] <=> Mg [cytosol]. t_Mg, no gene assigned.
- Ca2+ [boundary] <=> Ca2+ [cytosol]. t_Ca2+, no gene assigned.
- NH3 [boundary] <=> NH3 [cytosol]. t_NH3, no gene assigned.
- H2O [boundary] <=> H2O [cytosol]. t_H2O, no gene assigned.
- Biomass [boundary] <=> Biomass [cytosol]. t_Biomass, no gene assigned.
- D-Lactate [boundary] <=> D-Lactate [cytosol]. t_D-Lactate, no gene assigned.
- Ethanol [boundary] <=> Ethanol [cytosol]. t_Ethanol, no gene assigned.
- Formate [boundary] <=> Formate [cytosol]. t_Formate, no gene assigned.
- L-Lactate [boundary] <=> L-Lactate [cytosol]. t_L-Lactate, no gene assigned.
- Nitrite [boundary] <=> Nitrite [cytosol]. t_Nitrite, no gene assigned.
- Phosphate [boundary] <=> Phosphate [cytosol]. t_Phosphate, no gene assigned.
- Propionate [boundary] <=> Propionate [cytosol]. t_Propionate, no gene assigned.
- O2 [boundary] <=> O2 [cytosol]. t_O2, no gene assigned.
- D-Glucose [boundary] <=> D-Glucose [cytosol]. t_D-Glucose, no gene assigned.
- CO2 [boundary] <=> CO2 [cytosol]. t_CO2, no gene assigned.
- Acetate [boundary] <=> Acetate [cytosol]. t_Acetate, no gene assigned.
- Succinate [boundary] <=> Succinate [cytosol]. t_Succinate, no gene assigned.
- H2S [boundary] <=> H2S [cytosol]. t_H2S, no gene assigned.
- Fe2+ [boundary] <=> Fe2+ [cytosol]. t_Fe2, no gene assigned.
- fe3 [boundary] <=> fe3 [cytosol]. t_fe3, no gene assigned.
- Acetaldehyde [boundary] <=> Acetaldehyde [cytosol]. t_Acetaldehyde, no gene assigned.
- AMP [boundary] <=> AMP [cytosol]. t_AMP, no gene assigned.
- Amylotriose [boundary] <=> Amylotriose [cytosol]. t_Amylotriose, no gene assigned.
- BIOT [boundary] <=> BIOT [cytosol]. t_BIOT, no gene assigned.
- Cytidine [boundary] <=> Cytidine [cytosol]. t_Cytidine, no gene assigned.
- Cytosine [boundary] <=> Cytosine [cytosol]. t_Cytosine, no gene assigned.
- D-Alanine [boundary] <=> D-Alanine [cytosol]. t_DAlanine, no gene assigned.
- Deoxycytidine [boundary] <=> Deoxycytidine [cytosol]. t_Deoxycytidine, no gene assigned.
- Deoxyguanosine [boundary] <=> Deoxyguanosine [cytosol]. t_Deoxyguanosine, no gene assigned.
- Deoxyuridine [boundary] <=> Deoxyuridine [cytosol]. t_Deoxyuridine, no gene assigned.
- D-Ribose [boundary] <=> D-Ribose [cytosol]. t_DRibose, no gene assigned.
- Glycerol [boundary] <=> Glycerol [cytosol]. t_Glycerol, no gene assigned.
- GSH [boundary] <=> GSH [cytosol]. t_GSH, no gene assigned.
- Guanine [boundary] <=> Guanine [cytosol]. t_Guanine, no gene assigned.
- H2S2O3 [boundary] <=> H2S2O3 [cytosol]. t_H2S2O3, no gene assigned.
- Heme [boundary] <=> Heme [cytosol]. t_Heme, no gene assigned.
- Homocysteine [boundary] <=> Homocysteine [cytosol]. t_Homocysteine, no gene assigned.
- HYXN [boundary] <=> HYXN [cytosol]. t_HYXN, no gene assigned.
- L-Alanine [boundary] <=> L-Alanine [cytosol]. t_LAlanine, no gene assigned.
- L-Arginine [boundary] <=> L-Arginine [cytosol]. t_LArginine, no gene assigned.
- L-Asparagine [boundary] <=> L-Asparagine [cytosol]. t_LAsparagine, no gene assigned.
- L-Aspartate [boundary] <=> L-Aspartate [cytosol]. t_LAspartate, no gene assigned.
- L-Cysteine [boundary] <=> L-Cysteine [cytosol]. t_LCysteine, no gene assigned.
- L-Glutamate [boundary] <=> L-Glutamate [cytosol]. t_LGlutamate, no gene assigned.
- L-Glutamine [boundary] <=> L-Glutamine [cytosol]. t_LGlutamine, no gene assigned.
- L-Histidine [boundary] <=> L-Histidine [cytosol]. t_LHistidine, no gene assigned.
- L-Inositol [boundary] <=> L-Inositol [cytosol]. t_LInositol, no gene assigned.
- L-Isoleucine [boundary] <=> L-Isoleucine [cytosol]. t_LIsoleucine, no gene assigned.
- L-Leucine [boundary] <=> L-Leucine [cytosol]. t_LLeucine, no gene assigned.
- L-Lysine [boundary] <=> L-Lysine [cytosol]. t_LLysine, no gene assigned.
- L-Methionine [boundary] <=> L-Methionine [cytosol]. t_LMethionine, no gene assigned.
- L-Phenylalanine [boundary] <=> L-Phenylalanine [cytosol]. t_LPhenylalanine, no gene assigned.
- L-Threonine [boundary] <=> L-Threonine [cytosol]. t_LThreonine, no gene assigned.
- L-Tryptophan [boundary] <=> L-Tryptophan [cytosol]. t_LTryptophan, no gene assigned.
- L-Tyrosine [boundary] <=> L-Tyrosine [cytosol]. t_LTyrosine, no gene assigned.
- L-Valine [boundary] <=> L-Valine [cytosol]. t_LValine, no gene assigned.
- Maltose [boundary] <=> Maltose [cytosol]. t_Maltose, no gene assigned.
- Niacin [boundary] <=> Niacin [cytosol]. t_Niacin, no gene assigned.
- Ornithine [boundary] <=> Ornithine [cytosol]. t_Ornithine, no gene assigned.
- PPi [boundary] <=> PPi [cytosol]. t_PPi, no gene assigned.
- XAN [boundary] <=> XAN [cytosol]. t_XAN, no gene assigned.
- 5'-Deoxyadenosine [boundary] <=> 5'-Deoxyadenosine [cytosol]. t_5Deoxyadenosine, no gene assigned.
- Acetoacetate [boundary] <=> Acetoacetate [cytosol]. t_Acetoacetate, no gene assigned.
- Calomide [boundary] <=> Calomide [cytosol]. t_Calomide, no gene assigned.
- Cbl [boundary] <=> Cbl [cytosol]. t_Cbl, no gene assigned.
- Citrate [boundary] <=> Citrate [cytosol]. t_Citrate, no gene assigned.
- Cys-Gly [boundary] <=> Cys-Gly [cytosol]. t_CysGly, no gene assigned.
- Glycine [boundary] <=> Glycine [cytosol]. t_Glycine, no gene assigned.
- Glycolaldehyde [boundary] <=> Glycolaldehyde [cytosol]. t_Glycolaldehyde, no gene assigned.
- L-Proline [boundary] <=> L-Proline [cytosol]. t_LProline, no gene assigned.
- Maltohexaose [boundary] <=> Maltohexaose [cytosol]. t_Maltohexaose, no gene assigned.
- Methanol [boundary] <=> Methanol [cytosol]. t_Methanol, no gene assigned.
- Putrescine [boundary] <=> Putrescine [cytosol]. t_Putrescine, no gene assigned.
- Pyridoxal [boundary] <=> Pyridoxal [cytosol]. t_Pyridoxal, no gene assigned.
- Riboflavin [boundary] <=> Riboflavin [cytosol]. t_Riboflavin, no gene assigned.
- Sorbitol [boundary] <=> Sorbitol [cytosol]. t_Sorbitol, no gene assigned.
- Spermidine [boundary] <=> Spermidine [cytosol]. t_Spermidine, no gene assigned.
- Sucrose [boundary] <=> Sucrose [cytosol]. t_Sucrose, no gene assigned.
- Thiamin [boundary] <=> Thiamin [cytosol]. t_Thiamin, no gene assigned.
- TRHL [boundary] <=> TRHL [cytosol]. t_TRHL, no gene assigned.
- Tryptamine [boundary] <=> Tryptamine [cytosol]. t_Tryptamine, no gene assigned.
- Tyramine [boundary] <=> Tyramine [cytosol]. t_Tyramine, no gene assigned.
- Uracil [boundary] <=> Uracil [cytosol]. t_Uracil, no gene assigned.
- Uridine [boundary] <=> Uridine [cytosol]. t_Uridine, no gene assigned.
- Mn2+ [boundary] <=> Mn2+ [cytosol]. t_Mn2+, no gene assigned.
- Fumarate [boundary] <=> Fumarate [cytosol]. t_Fumarate, no gene assigned.
- Adenine [boundary] <=> Adenine [cytosol]. t_Adenine, no gene assigned.
- Nicotinamide [boundary] <=> Nicotinamide [cytosol]. t_Nicotinamide, no gene assigned.
- Co2+ [boundary] <=> Co2+ [cytosol]. t_Co2+, no gene assigned.
- D-Glutamate [boundary] <=> D-Glutamate [cytosol]. t_D-Glutamate, no gene assigned.
- Chorismate [boundary] <=> Chorismate [cytosol]. t_Chorismate, no gene assigned.
- Folate [boundary] <=> Folate [cytosol]. t_Folate, no gene assigned.
- Siroheme [boundary] <=> Siroheme [cytosol]. t_Siroheme, no gene assigned.
- Menaquinone 7 [boundary] <=> Menaquinone 7 [cytosol]. t_Menaquinone 7, no gene assigned.
- NADH [cytosol] + 5 H+ [cytosol] + Menaquinone 7 [cytosol] => NAD [cytosol] + mql7 [cytosol] + 4 H+ [extracellularC]. NADH dehydrogenase (menaquinone-7 & 4 protons) (EC 1.6.5.3), no gene assigned.
- NADH [cytosol] + 3 H+ [cytosol] + Menaquinone 7 [cytosol] => NAD [cytosol] + mql7 [cytosol] + 2 H+ [extracellularC]. NADH dehydrogenase (Menaquinone 7 & 2 protons), no gene assigned.
- 2-Demethylmenaquinone 8 [boundary] <=> 2-Demethylmenaquinone 8 [cytosol]. t_2-Demethylmenaquinone 8, no gene assigned.
- NADH [cytosol] + 2-Demethylmenaquinone 8 [cytosol] + H+ [extracellularC] => NAD [cytosol] + 2-Demethylmenaquinol 8 [cytosol]. NADH dehydrogenase (demethylmenaquinone-8 & 3 protons) (periplasm) (EC 1.6.5.3), no gene assigned.
- NADH [cytosol] + 3.8 H+ [cytosol] + 2-Demethylmenaquinone 8 [cytosol] => NAD [cytosol] + 2-Demethylmenaquinol 8 [cytosol] + 2.8 H+ [extracellularC]. NADH dehydrogenase (demethylmenaquinone-8 & 2.8 protons) (EC 1.6.5.3), no gene assigned.
- Menaquinone 8 [boundary] <=> Menaquinone 8 [cytosol]. t_Menaquinone 8, no gene assigned.
- NADH [cytosol] + 4 H+ [cytosol] + Menaquinone 8 [cytosol] => NAD [cytosol] + Menaquinol 8 [cytosol] + 3 H+ [extracellularC]. NADH dehydrogenase (menaquinone-8 & 3 protons) (periplasm) (EC 1.6.5.3), no gene assigned.
- NADH [cytosol] + 3 H+ [cytosol] + Menaquinone 8 [cytosol] => NAD [cytosol] + Menaquinol 8 [cytosol] + 2 H+ [extracellularC]. NADH dehydrogenase (menaquinone-8 & 2 protons) (EC 1.6.5.3), no gene assigned.
- Ubiquinone-8 [boundary] <=> Ubiquinone-8 [cytosol]. t_Ubiquinone-8, no gene assigned.
- 2-Oxobutyrate [boundary] <=> 2-Oxobutyrate [cytosol]. t_2-Oxobutyrate, no gene assigned.
- 3MOP [boundary] <=> 3MOP [cytosol]. t_3MOP, no gene assigned.
- ABEE [boundary] <=> ABEE [cytosol]. t_ABEE, no gene assigned.
- Glycerol-3-phosphate [boundary] <=> Glycerol-3-phosphate [cytosol]. t_Glycerol-3-phosphate, no gene assigned.
- H+ [boundary] <=> H+ [cytosol]. t_H+, no gene assigned.
- indol [boundary] <=> indol [cytosol]. t_indol, no gene assigned.
- Nicotinamide ribonucleotide [boundary] <=> Nicotinamide ribonucleotide [cytosol]. t_Nicotinamide ribonucleotide, no gene assigned.
- PAN [boundary] <=> PAN [cytosol]. t_PAN, no gene assigned.
- Pyridoxal phosphate [boundary] <=> Pyridoxal phosphate [cytosol]. t_Pyridoxal phosphate, no gene assigned.
- Zn2+ [boundary] <=> Zn2+ [cytosol]. t_Zn2+, no gene assigned.
- 1,2-Diacyl-sn-glycerol dioctadecanoyl [boundary] <=> 1,2-Diacyl-sn-glycerol dioctadecanoyl [cytosol]. t_1,2-Diacyl-sn-glycerol dioctadecanoyl, no gene assigned.
- meso-2,6-Diaminopimelate [boundary] <=> meso-2,6-Diaminopimelate [cytosol]. t_meso-2,6-Diaminopimelate, no gene assigned.
- L-Serine [boundary] <=> L-Serine [cytosol]. t_L-Serine, no gene assigned.
- D-Fructose [boundary] <=> D-Fructose [cytosol]. t_D-Fructose, no gene assigned.
- D-Mannose [boundary] <=> D-Mannose [cytosol]. t_D-Mannose, no gene assigned.
- beta D-Galactose [boundary] <=> beta D-Galactose [cytosol]. t_beta D-Galactose, no gene assigned.
- L-Fucose [boundary] <=> L-Fucose [cytosol]. t_L-Fucose, no gene assigned.
- Starch [boundary] <=> Starch [cytosol]. t_Starch, no gene assigned.
- octanoate [boundary] <=> octanoate [cytosol]. t_octanoate, no gene assigned.
- Melibiose [boundary] <=> Melibiose [cytosol]. t_Melibiose, no gene assigned.
- Amylose [boundary] <=> Amylose [cytosol]. t_Amylose, no gene assigned.
- Melitose [boundary] <=> Melitose [cytosol]. t_Raffinose_Melitose, no gene assigned.
- Isovaleric acid [boundary] <=> Isovaleric acid [cytosol]. t_Isovaleric_acid, no gene assigned.
- H2O2 [boundary] <=> H2O2 [cytosol]. t_H2O2, no gene assigned.
- NADH [cytosol] + 4 H+ [cytosol] + Ubiquinone-8 [cytosol] => NAD [cytosol] + Ubiquinol-8 [cytosol] + 3 H+ [extracellularC]. NADH dehydrogenase (ubiquinone-8 & 3 protons) (periplasm) (EC 1.6.5.3), no gene assigned.
- QH2 [cytosol] => Q [cytosol] + 2 H+ [extracellularC]. NADH:ubiquinone oxidoreductase (EC 1.6.5.3, 1.6.99.3), no gene assigned.
- NADH [cytosol] + 5 H+ [cytosol] + Ubiquinone-8 [cytosol] => NAD [cytosol] + Ubiquinol-8 [cytosol] + 4 H+ [extracellularC]. NADH dehydrogenase (ubiquinone-8 & 4 protons) (EC 1.6.5.3), no gene assigned.
- NADH [cytosol] + 5 H+ [cytosol] + methylmenaquinone 7 [cytosol] => NAD [cytosol] + methymenaquinol 7 [cytosol] + 4 H+ [extracellularC]. NADH dehydrogenase (methylmenaquinone-7 & 4 protons) (EC 1.6.5.3), no gene assigned.
- NADH [cytosol] + 4.5 H+ [cytosol] + Ubiquinone-8 [cytosol] => NAD [cytosol] + Ubiquinol-8 [cytosol] + 3.5 H+ [extracellularC]. NADH dehydrogenase (ubiquinone-8 & 3.5 protons) (EC 1.6.5.3), no gene assigned.
- Sulfite [boundary] <=> Sulfite [cytosol]. t_Sulfite, no gene assigned.